Terpenoid backbone biosynthesis in Lactobacillus reuteri SD2112 ATCC 55730
Subsystem of AGORA2 Lactobacillus reuteri SD2112 ATCC 55730, a genome-scale metabolic model of Lactobacillus reuteri SD2112 ATCC 55730, version 2.01. It holds 6 reactions and 4 genes.
Reactions are grouped by the subsystem they have in other AGORA2 strains.

- Glyceraldehyde 3-phosphate + proton + Pyruvate -> Carbon dioxide + 1-deoxy-D-xylulose 5-phosphate in the cytoplasm. 1-deoxy-D-xylulose 5-phosphate synthase (EC 4.1.3.37), encoded by 491077.3.1766.peg.
- 2-trans,6-trans,10-trans-geranylgeranyl diphosphate(3-) + Isopentenyl diphosphate -> all-trans-Pentaprenyl diphosphate + Diphosphate in the cytoplasm. geranylgeranyltranstransferase (EC 2.5.1.81), encoded by 491077.3.peg.1653.
- Isopentenyl diphosphate + all-trans-Pentaprenyl diphosphate -> all-trans-Hexaprenyl diphosphate + Diphosphate in the cytoplasm. trans-pentaprenyltranstransferase (EC 2.5.1.90), encoded by 491077.3.peg.1653.
- all-trans-Hexaprenyl diphosphate + Isopentenyl diphosphate -> all-trans-Heptaprenyl diphosphate + Diphosphate in the cytoplasm. trans-hexaprenyltranstransferase (EC 2.5.1.30), encoded by 491077.3.peg.1653.
- 2-C-methyl-D-erythritol 4-phosphate + CTP + proton -> 4-(cytidine 5-diphospho)-2-C-methyl-D-erythritol + Diphosphate in the cytoplasm. 2-C-methyl-D-erythritol 4-phosphate cytidylyltransferase (EC 2.7.7.60), encoded by 491077.3.peg.1622.
- 4-(cytidine 5-diphospho)-2-C-methyl-D-erythritol + ATP -> 2-phospho-4-(cytidine 5-diphospho)-2-C-methyl-D-erythritol + ADP + proton in the cytoplasm. 4-(cytidine 5-diphospho)-2-C-methyl-D-erythritol kinase (EC 2.7.1.148), encoded by 491077.3.peg.1211.